Gut microbiome atlas model msp_0278: Aminobenzoate degradation
Organism: Erysipelotrichaceae bacterium 3 1 53 (metagenomic species pangenome msp_0278)
4 reactions.
The model file names no subsystems; reactions are grouped by the subsystem or pathway that their identifiers have in BiGG, VMH, KEGG or MetaCyc, so a group may be only a fragment of its pathway.

- H+ + 4-Hydroxybenzoate -> CO2 + Phenol in the cytosol. 4-Hydroxybenzoate carboxy-lyase (EC 4.1.1.61), no gene assigned.
- H2O + 4-Nitrophenyl phosphate -> Phosphate + H+ + PNP in the cytosol. 4-Nitrophenyl phosphate phosphohydrolase (EC 3.1.3.1, 3.1.3.2, 3.1.3.41), no gene assigned.
- H2O + Benzamide -> NH3 + Benzoate in the cytosol. Acylamide aminohydrolase (EC 3.5.1.4), no gene assigned.
- Acetyl-CoA + 3-Hydroxy-5-oxohexanoate <-> Acetate + 3-Hydroxy-5-oxohexanoyl-CoA in the cytosol. 3-hydroxy-5-oxohexanoyl-CoA:acetate CoA-transferase (EC 2.8.3.8), no gene assigned.